Pathway: Metabolic pathways - Anopheles darlingi (American malaria mosquito) (part 2 of 7)
KEGG pathway adar01100
Organism: Anopheles darlingi (American malaria mosquito) (Eukaryotes > Animals > Insects > Diptera)
Genes are placed on KEGG's reference pathway by orthology. The organism may not use every step.
Only part of this genome's gene assignments is listed here.

[Heme biosynthesis, animals and fungi, glycine => heme (module M00868, complete in this genome)]
(7) Protoporphyrinogen IX <=> Protoporphyrin. Protoporphyrinogen IX + 3 Oxygen <=> Protoporphyrin + 3 Hydrogen peroxide (R03222, EC 1.3.3.4). Catalysed by protoporphyrinogen/coproporphyrinogen III oxidase: Ppox (125952237).
(8) Protoporphyrin <=> Heme. Protoporphyrin + Fe2+ <=> Heme + 2 H+ (R00310, EC 4.98.1.1). Catalysed by protoporphyrin/coproporphyrin ferrochelatase: FeCH (125950615).

[C5 isoprenoid biosynthesis, mevalonate pathway (module M00095, complete in this genome)]
(1) Acetyl-CoA <=> Acetoacetyl-CoA. Reaction R00238 (yip2, Mtpbeta), as in step 28 of module M00087.
(2) Acetoacetyl-CoA + Acetyl-CoA <=> (S)-3-Hydroxy-3-methylglutaryl-CoA. (S)-3-Hydroxy-3-methylglutaryl-CoA + CoA <=> Acetyl-CoA + H2O + Acetoacetyl-CoA (R01978, EC 2.3.3.10). Catalysed by hydroxymethylglutaryl-CoA synthase: 125955026.
(3) (S)-3-Hydroxy-3-methylglutaryl-CoA <=> (R)-Mevalonate. (R)-Mevalonate + CoA + 2 NADP+ <=> (S)-3-Hydroxy-3-methylglutaryl-CoA + 2 NADPH + 2 H+ (R02082, EC 1.1.1.34). Catalysed by hydroxymethylglutaryl-CoA reductase (NADPH): Hmgcr (125948525).
(4) (R)-Mevalonate <=> (R)-5-Phosphomevalonate. ATP + (R)-Mevalonate <=> ADP + (R)-5-Phosphomevalonate (R02245, EC 2.7.1.36). Catalysed by mevalonate kinase: 125960087.
(5) (R)-5-Phosphomevalonate <=> (R)-5-Diphosphomevalonate. ATP + (R)-5-Phosphomevalonate <=> ADP + (R)-5-Diphosphomevalonate (R03245, EC 2.7.4.2). Catalysed by phosphomevalonate kinase: 125960056.
(6) (R)-5-Diphosphomevalonate <=> Isopentenyl diphosphate. ATP + (R)-5-Diphosphomevalonate <=> ADP + Orthophosphate + Isopentenyl diphosphate + CO2 (R01121, EC 4.1.1.33). Catalysed by diphosphomevalonate decarboxylase: Mvd (125949755).
(7) Isopentenyl diphosphate <=> Dimethylallyl diphosphate (R01123, EC 5.3.3.2). Catalysed by isopentenyl-diphosphate Delta-isomerase: Idi (125949056).

[Citrate cycle, second carbon oxidation, 2-oxoglutarate => oxaloacetate (module M00011, complete in this genome)]
(1) 2-Oxoglutarate + Enzyme N6-(lipoyl)lysine => [Dihydrolipoyllysine-residue succinyltransferase] S-succinyldihydrolipoyllysine. 2-Oxoglutarate + Thiamin diphosphate <=> 3-Carboxy-1-hydroxypropyl-ThPP + CO2 (R00621, EC 1.2.4.2). Catalysed by 2-oxoglutarate dehydrogenase E1 component: 125954682. Then: 3-Carboxy-1-hydroxypropyl-ThPP + Enzyme N6-(lipoyl)lysine <=> [Dihydrolipoyllysine-residue succinyltransferase] S-succinyldihydrolipoyllysine + Thiamin diphosphate (R03316, EC 1.2.4.2). Catalysed by 2-oxoglutarate dehydrogenase E1 component: 125954682. Alternatively: 2-Oxoglutarate + Enzyme N6-(lipoyl)lysine <=> [Dihydrolipoyllysine-residue succinyltransferase] S-succinyldihydrolipoyllysine + CO2 (R01700, EC 1.2.4.2). Catalysed by 2-oxoglutarate dehydrogenase E1 component: 125954682.
(2) [Dihydrolipoyllysine-residue succinyltransferase] S-succinyldihydrolipoyllysine => Succinyl-CoA + Enzyme N6-(dihydrolipoyl)lysine. Succinyl-CoA + Enzyme N6-(dihydrolipoyl)lysine <=> CoA + [Dihydrolipoyllysine-residue succinyltransferase] S-succinyldihydrolipoyllysine (R02570, EC 2.3.1.61). Catalysed by 2-oxoglutarate dehydrogenase E2 component (dihydrolipoamide succinyltransferase): 125950607.
(3) Enzyme N6-(dihydrolipoyl)lysine <=> Enzyme N6-(lipoyl)lysine. Reaction R07618 (125953608), as in step 4 of module M00036.
(4) Succinyl-CoA <=> Succinate. GTP + Succinate + CoA <=> GDP + Orthophosphate + Succinyl-CoA (R00432, EC 6.2.1.4). Catalysed by succinyl-CoA synthetase alpha subunit: Scsalpha1 (125951907). Alternatively: ITP + Succinate + CoA <=> IDP + Orthophosphate + Succinyl-CoA (R00727, EC 6.2.1.4). Catalysed by succinyl-CoA synthetase alpha subunit: Scsalpha1.
(5) Succinate <=> Fumarate. Quinone + Succinate <=> Hydroquinone + Fumarate (R02164, EC 1.3.5.1). Catalysed by succinate dehydrogenase (ubiquinone) flavoprotein subunit: 125956437; succinate dehydrogenase (ubiquinone) iron-sulfur subunit: SdhB (125954719); succinate dehydrogenase (ubiquinone) cytochrome b560 subunit: 125957497; succinate dehydrogenase (ubiquinone) membrane anchor subunit: SdhD (125957429).
(6) Fumarate <=> (S)-Malate. (S)-Malate <=> Fumarate + H2O (R01082, EC 4.2.1.2). Catalysed by fumarate hydratase, class II: 125948175.
(7) (S)-Malate <=> Oxaloacetate. (S)-Malate + NAD+ <=> Oxaloacetate + NADH + H+ (R00342, EC 1.1.1.37). Catalysed by malate dehydrogenase: Mdh1 (125950534); malate dehydrogenase: Mdh2 (125948194).

[Malonate semialdehyde pathway, propanoyl-CoA => acetyl-CoA (module M00013, complete in this genome)]
(1) Propanoyl-CoA <=> Propenoyl-CoA. Electron-transferring flavoprotein + Propanoyl-CoA <=> Reduced electron-transferring flavoprotein + Propenoyl-CoA (R04432, EC 1.3.8.1). Catalysed by butyryl-CoA dehydrogenase: 125952366.
(2) Propenoyl-CoA <=> 3-Hydroxypropionyl-CoA. 3-Hydroxypropionyl-CoA <=> Propenoyl-CoA + H2O (R03045, EC 4.2.1.17). Catalysed by enoyl-CoA hydratase: Echs1; enoyl-CoA hydratase / long-chain 3-hydroxyacyl-CoA dehydrogenase: Mtpalpha.
(3) 3-Hydroxypropionyl-CoA <=> 3-Hydroxypropanoate. 3-Hydroxypropanoate + CoA <=> 3-Hydroxypropionyl-CoA + H2O (R03158, EC 3.1.2.4). Catalysed by 3-hydroxyisobutyryl-CoA hydrolase: Hibch (125948272).
(4) 3-Hydroxypropanoate <=> 3-Oxopropanoate. 3-Hydroxypropanoate + NAD+ <=> 3-Oxopropanoate + NADH + H+ (R01608, EC 1.1.1.59). Catalysed by 3-hydroxyisobutyrate/3-hydroxypropionate dehydrogenase: 125957666.
(5) 3-Oxopropanoate <=> Acetyl-CoA. 3-Oxopropanoate + CoA + NAD+ <=> Acetyl-CoA + CO2 + NADH + H+ (R00705, EC 1.2.1.18, 1.2.1.27). Catalysed by malonate-semialdehyde dehydrogenase (acetylating) / methylmalonate-semialdehyde dehydrogenase: 125949072. Alternatively: 3-Oxopropanoate + CoA + NADP+ <=> Acetyl-CoA + CO2 + NADPH + H+ (R00706, EC 1.2.1.18). Catalysed by malonate-semialdehyde dehydrogenase (acetylating) / methylmalonate-semialdehyde dehydrogenase: 125949072.

[Glucuronate pathway (uronate pathway) (module M00014, complete in this genome)]
(1) UDP-glucose <=> UDP-glucuronate. UDP-glucose + H2O + 2 NAD+ <=> UDP-glucuronate + 2 NADH + 2 H+ (R00286, EC 1.1.1.22). Catalysed by UDPglucose 6-dehydrogenase: sgl (125957080).
(2) UDP-glucuronate <=> beta-D-Glucuronoside. UDP-glucuronate + ROH <=> UDP + beta-D-Glucuronoside (R01383, EC 2.4.1.17). Catalysed by glucuronosyltransferase: 125950146, 125952679.
(3) beta-D-Glucuronoside <=> D-Glucuronate. H2O + beta-D-Glucuronoside <=> D-Glucuronate + Alcohol (R01478, EC 3.2.1.31). Catalysed by beta-glucuronidase: 125953746.
(4) D-Glucuronate <=> L-Gulonate. L-Gulonate + NADP+ <=> D-Glucuronate + NADPH + H+ (R01481, EC 1.1.1.2). Catalysed by alcohol dehydrogenase (NADP+): 125950716.
(5) L-Gulonate <=> 3-Dehydro-L-gulonate. L-Gulonate + NAD+ <=> 3-Dehydro-L-gulonate + NADH + H+ (R02640, EC 1.1.1.45). Catalysed by L-gulonate 3-dehydrogenase: Had1 (125955059).
(6) 3-Dehydro-L-gulonate <=> L-Xylulose. Reaction R01905.
(7) L-Xylulose <=> Xylitol. Reaction R01904.
(8) Xylitol <=> D-Xylulose. Reaction R01896.
(9) D-Xylulose <=> D-Xylulose 5-phosphate. ATP + D-Xylulose <=> ADP + D-Xylulose 5-phosphate (R01639, EC 2.7.1.17). Catalysed by xylulokinase: 125953354.

[Tetrahydrobiopterin biosynthesis, GTP => BH4 (module M00842, complete in this genome)]
(1) GTP <=> Formamidopyrimidine nucleoside triphosphate. GTP + H2O <=> Formamidopyrimidine nucleoside triphosphate (R00428, EC 3.5.4.16). Catalysed by GTP cyclohydrolase IA: Pu (125955310).
(2) Formamidopyrimidine nucleoside triphosphate <=> 2,5-Diaminopyrimidine nucleoside triphosphate. Formamidopyrimidine nucleoside triphosphate + H2O <=> 2,5-Diaminopyrimidine nucleoside triphosphate + Formate (R05046, EC 3.5.4.16). Catalysed by GTP cyclohydrolase IA: Pu.
(3) 2,5-Diaminopyrimidine nucleoside triphosphate <=> 2,5-Diamino-6-(5'-triphosphoryl-3',4'-trihydroxy-2'-oxopentyl)-amino-4-oxopyrimidine (R05048, EC 3.5.4.16). Catalysed by GTP cyclohydrolase IA: Pu.
(4) 2,5-Diamino-6-(5'-triphosphoryl-3',4'-trihydroxy-2'-oxopentyl)-amino-4-oxopyrimidine <=> 7,8-Dihydroneopterin 3'-triphosphate. 7,8-Dihydroneopterin 3'-triphosphate + H2O <=> 2,5-Diamino-6-(5'-triphosphoryl-3',4'-trihydroxy-2'-oxopentyl)-amino-4-oxopyrimidine (R04639, EC 3.5.4.16). Catalysed by GTP cyclohydrolase IA: Pu.
(5) 7,8-Dihydroneopterin 3'-triphosphate <=> 6-Pyruvoyltetrahydropterin. 7,8-Dihydroneopterin 3'-triphosphate <=> 6-Pyruvoyltetrahydropterin + Triphosphate (R04286, EC 4.2.3.12). Catalysed by 6-pyruvoyltetrahydropterin/6-carboxytetrahydropterin synthase: purple (125952534).
(6) 6-Pyruvoyltetrahydropterin <=> Tetrahydrobiopterin. Tetrahydrobiopterin + 2 NADP+ <=> 6-Pyruvoyltetrahydropterin + 2 NADPH + 2 H+ (R08208, EC 1.1.1.153). Catalysed by sepiapterin reductase: 125950162.

[Pentose phosphate pathway, oxidative phase, glucose-6P => ribulose-5P (module M00006, complete in this genome)]
(1) beta-D-Glucose 6-phosphate <=> D-Glucono-1,5-lactone 6-phosphate. beta-D-Glucose 6-phosphate + NADP+ <=> D-Glucono-1,5-lactone 6-phosphate + NADPH + H+ (R02736, EC 1.1.1.363, 1.1.1.49). Catalysed by glucose-6-phosphate 1-dehydrogenase: Zw (125956097). Alternatively: beta-D-Glucose 6-phosphate + NAD+ <=> D-Glucono-1,5-lactone 6-phosphate + NADH + H+ (R10907, EC 1.1.1.363). Catalysed by glucose-6-phosphate 1-dehydrogenase: Zw.
(2) D-Glucono-1,5-lactone 6-phosphate <=> 6-Phospho-D-gluconate. D-Glucono-1,5-lactone 6-phosphate + H2O <=> 6-Phospho-D-gluconate (R02035, EC 3.1.1.31). Catalysed by 6-phosphogluconolactonase: 125954000.
(3) 6-Phospho-D-gluconate <=> D-Ribulose 5-phosphate. 6-Phospho-D-gluconate + NADP+ <=> D-Ribulose 5-phosphate + CO2 + NADPH + H+ (R01528, EC 1.1.1.44). Catalysed by 6-phosphogluconate dehydrogenase: Pgd (125949035). Alternatively: 6-Phospho-D-gluconate + NAD+ <=> D-Ribulose 5-phosphate + CO2 + NADH + H+ (R10221, EC 1.1.1.343). Catalysed by 6-phosphogluconate dehydrogenase: Pgd.

[Molybdenum cofactor biosynthesis, GTP => molybdenum cofactor (module M00880, complete in this genome)]
(1) GTP <=> (8S)-3',8-Cyclo-7,8-dihydroguanosine 5'-triphosphate. GTP + S-Adenosyl-L-methionine + Reduced acceptor <=> (8S)-3',8-Cyclo-7,8-dihydroguanosine 5'-triphosphate + 5'-Deoxyadenosine + L-Methionine + Acceptor (R09394, EC 4.1.99.22). Catalysed by GTP 3',8-cyclase / cyclic pyranopterin monophosphate synthase: Mocs1 (125956903).
(2) (8S)-3',8-Cyclo-7,8-dihydroguanosine 5'-triphosphate <=> Precursor Z. (8S)-3',8-Cyclo-7,8-dihydroguanosine 5'-triphosphate + H2O <=> Precursor Z + Diphosphate (R11372, EC 4.6.1.17). Catalysed by GTP 3',8-cyclase / cyclic pyranopterin monophosphate synthase: Mocs1.
(3) Precursor Z <=> Molybdopterin. Precursor Z + 2 Thiocarboxy-[sulfur-carrier protein] <=> Molybdopterin + 2 Sulfur-carrier protein (R09395, EC 2.8.1.12). Catalysed by molybdopterin synthase catalytic subunit: Mocs2B (125951225).
(4) Molybdopterin <=> Adenylated molybdopterin. ATP + Molybdopterin <=> Diphosphate + Adenylated molybdopterin (R09726, EC 2.7.7.75). Catalysed by gephyrin: cin (125950990).
(5) Adenylated molybdopterin <=> Molybdoenzyme molybdenum cofactor. Adenylated molybdopterin + Molybdate <=> Molybdoenzyme molybdenum cofactor + AMP + H2O (R09735, EC 2.10.1.1). Catalysed by gephyrin: cin.

[Pyrimidine degradation, uracil => beta-alanine, thymine => 3-aminoisobutanoate (module M00046, complete in this genome)]
(1) Uracil <=> 5,6-Dihydrouracil. 5,6-Dihydrouracil + NADP+ <=> Uracil + NADPH + H+ (R00978, EC 1.3.1.2). Catalysed by dihydropyrimidine dehydrogenase (NADP+): su(r) (125950178).
(2) 5,6-Dihydrouracil <=> 3-Ureidopropionate. Reaction R02269.
(3) 3-Ureidopropionate <=> beta-Alanine. 3-Ureidopropionate + H2O <=> beta-Alanine + CO2 + Ammonia (R00905, EC 3.5.1.6). Catalysed by beta-ureidopropionase: 125951058.
(4) New starting compound: Thymine <=> (R)-5,6-Dihydrothymine. (R)-5,6-Dihydrothymine + NADP+ <=> Thymine + NADPH + H+ (R01415, EC 1.3.1.2). Catalysed by dihydropyrimidine dehydrogenase (NADP+): su(r).
(5) (R)-5,6-Dihydrothymine <=> (R)-3-Ureidoisobutyrate. Reaction R03055.
(6) (R)-3-Ureidoisobutyrate <=> (R)-3-Amino-2-methylpropanoate. (R)-3-Ureidoisobutyrate + H2O <=> (R)-3-Amino-2-methylpropanoate + CO2 + Ammonia (R04666, EC 3.5.1.6). Catalysed by beta-ureidopropionase: 125951058.

[Citrate cycle, first carbon oxidation, oxaloacetate => 2-oxoglutarate (module M00010, complete in this genome)]
(1) Oxaloacetate + Acetyl-CoA <=> Citrate. Citrate + CoA <=> Acetyl-CoA + H2O + Oxaloacetate (R00351, EC 2.3.3.1). Catalysed by citrate synthase: kdn (125956107).
(2) Citrate <=> Isocitrate. Reaction R01325 then R01900 or R01324.
(3) Isocitrate <=> 2-Oxoglutarate. Isocitrate + NADP+ <=> Oxalosuccinate + NADPH + H+ (R01899, EC 1.1.1.42). Catalysed by isocitrate dehydrogenase: 125950706. Then: Oxalosuccinate <=> 2-Oxoglutarate + CO2 (R00268, EC 1.1.1.42). Catalysed by isocitrate dehydrogenase: 125950706. Alternatively: Isocitrate + NADP+ <=> 2-Oxoglutarate + CO2 + NADPH + H+ (R00267, EC 1.1.1.42). Catalysed by isocitrate dehydrogenase: 125950706.

[Pentose phosphate pathway, non-oxidative phase, fructose-6P => ribose-5P (module M00007, complete in this genome)]
(1) D-Fructose 6-phosphate + D-Glyceraldehyde 3-phosphate <=> D-Erythrose 4-phosphate + D-Xylulose 5-phosphate (R01067, EC 2.2.1.1). Catalysed by transketolase: 125955912.
(2) D-Erythrose 4-phosphate + D-Fructose 6-phosphate <=> Sedoheptulose 7-phosphate + D-Glyceraldehyde 3-phosphate. Sedoheptulose 7-phosphate + D-Glyceraldehyde 3-phosphate <=> D-Erythrose 4-phosphate + D-Fructose 6-phosphate (R08575, EC 2.2.1.2). Catalysed by transaldolase: Taldo (125956997).
(3) Sedoheptulose 7-phosphate + D-Glyceraldehyde 3-phosphate <=> D-Ribose 5-phosphate + D-Xylulose 5-phosphate (R01641, EC 2.2.1.1). Catalysed by transketolase: 125955912.
(4) D-Xylulose 5-phosphate <=> D-Ribulose 5-phosphate. Reaction R01529.
(5) D-Ribulose 5-phosphate <=> D-Ribose 5-phosphate. D-Ribose 5-phosphate <=> D-Ribulose 5-phosphate (R01056, EC 5.3.1.6). Catalysed by ribose 5-phosphate isomerase A: Rpi (125953349).

[Coenzyme A biosynthesis, pantothenate => CoA (module M00120, complete in this genome)]
(1) Pantothenate <=> D-4'-Phosphopantothenate. Reaction R03018.
(2) D-4'-Phosphopantothenate <=> (R)-4'-Phosphopantothenoyl-L-cysteine. ATP + D-4'-Phosphopantothenate + L-Cysteine <=> AMP + Diphosphate + (R)-4'-Phosphopantothenoyl-L-cysteine (R04230, EC 6.3.2.51). Catalysed by phosphopantothenate---cysteine ligase (ATP): Ppcs (125952866).
(3) (R)-4'-Phosphopantothenoyl-L-cysteine <=> Pantetheine 4'-phosphate. (R)-4'-Phosphopantothenoyl-L-cysteine <=> Pantetheine 4'-phosphate + CO2 (R03269, EC 4.1.1.36). Catalysed by phosphopantothenoylcysteine decarboxylase: Ppcdc (125954005).
(4) Pantetheine 4'-phosphate <=> Dephospho-CoA. ATP + Pantetheine 4'-phosphate <=> Diphosphate + Dephospho-CoA (R03035, EC 2.7.7.3). Catalysed by phosphopantetheine adenylyltransferase / dephospho-CoA kinase: Ppat-Dpck (125955290).
(5) Dephospho-CoA <=> CoA. ATP + Dephospho-CoA <=> ADP + CoA (R00130, EC 2.7.1.24). Catalysed by phosphopantetheine adenylyltransferase / dephospho-CoA kinase: Ppat-Dpck.

[Purine degradation, xanthine => urea (module M00546, complete in this genome)]
(1) Xanthine <=> Urate. Reaction R02103 or R02107.
(2) Urate <=> 5-Hydroxyisourate. Urate + Oxygen + H2O <=> 5-Hydroxyisourate + Hydrogen peroxide (R02106, EC 1.7.3.3). Catalysed by urate oxidase: Uro (125951520).
(3) 5-Hydroxyisourate <=> 5-Hydroxy-2-oxo-4-ureido-2,5-dihydro-1H-imidazole-5-carboxylate. 5-Hydroxyisourate + H2O <=> 5-Hydroxy-2-oxo-4-ureido-2,5-dihydro-1H-imidazole-5-carboxylate (R06601, EC 3.5.2.17). Catalysed by 5-hydroxyisourate hydrolase: 125959355.
(4) 5-Hydroxy-2-oxo-4-ureido-2,5-dihydro-1H-imidazole-5-carboxylate <=> (S)-Allantoin. 5-Hydroxy-2-oxo-4-ureido-2,5-dihydro-1H-imidazole-5-carboxylate <=> (S)-Allantoin + CO2 (R06604, EC 4.1.1.97). Catalysed by 2-oxo-4-hydroxy-4-carboxy-5-ureidoimidazoline decarboxylase: 125959648.
(5) (S)-Allantoin <=> Allantoate. Reaction R02425.
(6) Allantoate <=> Urea. Allantoate + H2O <=> (S)-Ureidoglycolate + Urea (R02422, EC 3.5.3.4). Catalysed by allantoicase: 125950294.

[Triacylglycerol biosynthesis (module M00089, complete in this genome)]
(1) sn-Glycerol 3-phosphate <=> 1-Acyl-sn-glycerol 3-phosphate. sn-Glycerol 3-phosphate + Acyl-CoA <=> 1-Acyl-sn-glycerol 3-phosphate + CoA (R00851, EC 2.3.1.15). Catalysed by glycerol-3-phosphate O-acyltransferase 1/2: mino (125952596).
(2) 1-Acyl-sn-glycerol 3-phosphate <=> Phosphatidate. Phosphatidate + CoA <=> 1-Acyl-sn-glycerol 3-phosphate + Acyl-CoA (R02241, EC 2.3.1.51). Catalysed by lysophospholipid acyltransferase 1/2: oys (125953713); lysophosphatidic acid acyltransferase / lysophosphatidylinositol acyltransferase: 125954703.
(3) Phosphatidate <=> 1,2-Diacyl-sn-glycerol. Phosphatidate + H2O <=> 1,2-Diacyl-sn-glycerol + Orthophosphate (R02239, EC 3.1.3.4). Catalysed by phosphatidate phosphatase LPIN: Lpin (125954900).
(4) 1,2-Diacyl-sn-glycerol <=> Triacylglycerol. Triacylglycerol + CoA <=> 1,2-Diacyl-sn-glycerol + Acyl-CoA (R02251, EC 2.3.1.20). Catalysed by diacylglycerol O-acyltransferase 1: mdy (125952053).

[UDP-GlcNAc biosynthesis, eukaryotes, Fru-6P => UDP-GlcNAc (module M00892, complete in this genome)]
(1) D-Fructose 6-phosphate <=> D-Glucosamine 6-phosphate. L-Glutamine + D-Fructose 6-phosphate <=> L-Glutamate + D-Glucosamine 6-phosphate (R00768, EC 2.6.1.16). Catalysed by glutamine---fructose-6-phosphate transaminase (isomerizing): 125956600.
(2) D-Glucosamine 6-phosphate <=> N-Acetyl-D-glucosamine 6-phosphate. Acetyl-CoA + D-Glucosamine 6-phosphate <=> CoA + N-Acetyl-D-glucosamine 6-phosphate (R02058, EC 2.3.1.4). Catalysed by glucosamine-phosphate N-acetyltransferase: Gnpnat (125949194).
(3) N-Acetyl-D-glucosamine 6-phosphate <=> N-Acetyl-alpha-D-glucosamine 1-phosphate (R08193, EC 5.4.2.3). Catalysed by phosphoacetylglucosamine mutase: nst (125954443).
(4) N-Acetyl-alpha-D-glucosamine 1-phosphate <=> UDP-N-acetyl-alpha-D-glucosamine. UTP + N-Acetyl-alpha-D-glucosamine 1-phosphate <=> Diphosphate + UDP-N-acetyl-alpha-D-glucosamine (R00416, EC 2.7.7.23). Catalysed by UDP-N-acetylglucosamine/UDP-N-acetylgalactosamine diphosphorylase: mmy (125948487).

[GABA (gamma-Aminobutyrate) shunt (module M00027, complete in this genome)]
(1) L-Glutamate <=> 4-Aminobutanoate. L-Glutamate <=> 4-Aminobutanoate + CO2 (R00261, EC 4.1.1.15). Catalysed by glutamate decarboxylase: Gad1 (125954816).
(2) 4-Aminobutanoate <=> Succinate semialdehyde. 4-Aminobutanoate + 2-Oxoglutarate <=> Succinate semialdehyde + L-Glutamate (R01648, EC 2.6.1.19). Catalysed by 4-aminobutyrate aminotransferase / (S)-3-amino-2-methylpropionate transaminase: Gabat (125956811).
(3) Succinate semialdehyde <=> Succinate. Succinate semialdehyde + NAD+ + H2O <=> Succinate + NADH + H+ (R00713, EC 1.2.1.24). Catalysed by succinate-semialdehyde dehydrogenase: Ssadh (125950700).

[C10-C20 isoprenoid biosynthesis, non-plant eukaryotes (module M00367, complete in this genome)]
(1) Dimethylallyl diphosphate + Isopentenyl diphosphate <=> Geranyl diphosphate. Dimethylallyl diphosphate + Isopentenyl diphosphate <=> Diphosphate + Geranyl diphosphate (R01658, EC 2.5.1.1). Catalysed by farnesyl diphosphate synthase: Fpps (125957413); geranylgeranyl diphosphate synthase, type III: qm (125958058).
(2) Geranyl diphosphate + Isopentenyl diphosphate <=> trans,trans-Farnesyl diphosphate. Geranyl diphosphate + Isopentenyl diphosphate <=> Diphosphate + trans,trans-Farnesyl diphosphate (R02003, EC 2.5.1.10). Catalysed by farnesyl diphosphate synthase: Fpps; geranylgeranyl diphosphate synthase, type III: qm.
(3) trans,trans-Farnesyl diphosphate + Isopentenyl diphosphate <=> Geranylgeranyl diphosphate. trans,trans-Farnesyl diphosphate + Isopentenyl diphosphate <=> Diphosphate + Geranylgeranyl diphosphate (R02061, EC 2.5.1.29). Catalysed by geranylgeranyl diphosphate synthase, type III: qm.

[Adenine ribonucleotide biosynthesis, IMP => ADP,ATP (module M00049, complete in this genome)]
(1) IMP <=> N6-(1,2-Dicarboxyethyl)-AMP. GTP + IMP + L-Aspartate <=> GDP + Orthophosphate + N6-(1,2-Dicarboxyethyl)-AMP (R01135, EC 6.3.4.4). Catalysed by adenylosuccinate synthase: Adss (125950704).
(2) N6-(1,2-Dicarboxyethyl)-AMP <=> AMP. N6-(1,2-Dicarboxyethyl)-AMP <=> Fumarate + AMP (R01083, EC 4.3.2.2). Catalysed by adenylosuccinate lyase: Adsl.
(3) AMP => ADP. ATP + AMP <=> 2 ADP (R00127, EC 2.7.4.3). Catalysed by adenylate kinase: Ak6 (125957167). Alternatively: Nucleoside triphosphate + AMP <=> NDP + ADP (R00333, EC 2.7.4.10). Catalysed by nucleoside-triphosphate--adenylate kinase: Ak3 (125949862).
(4) ADP <=> ATP. Reaction R00331.

[Glycosaminoglycan biosynthesis, chondroitin sulfate backbone (module M00058, complete in this genome)]
(1) (Gal)2 (GlcA)1 (Xyl)1 (Ser)1 <=> (Gal)2 (GalNAc)1 (GlcA)1 (Xyl)1 (Ser)1. UDP-N-acetyl-D-galactosamine + G00157 <=> UDP + G00158 (R05929, EC 2.4.1.174). Catalysed by chondroitin sulfate N-acetylgalactosaminyltransferase 1/2: Csgalnact (125956517).
(2) (Gal)2 (GalNAc)1 (GlcA)1 (Xyl)1 (Ser)1 <=> (Gal)2 (GalNAc)1 (GlcA)2 (Xyl)1 (Ser)1. UDP-D-glucuronate + G00158 <=> UDP + G00159 (R05931, EC 2.4.1.226). Catalysed by chondroitin polymerizing factor: Chpf (125949455); chondroitin sulfate synthase: Chsy (125948702).
(3) (Gal)2 (GalNAc)1 (GlcA)2 (Xyl)1 (Ser)1 <=> (Gal)2 (GalNAc)2 (GlcA)2 (Xyl)1 (Ser)1. UDP-N-acetyl-D-galactosamine + G00159 <=> UDP + G00160 (R05932, EC 2.4.1.175). Catalysed by chondroitin polymerizing factor: Chpf; chondroitin sulfate synthase: Chsy.

[Sphingosine biosynthesis (module M00099, complete in this genome)]
(1) Palmitoyl-CoA <=> 3-Dehydrosphinganine. Reaction R01281.
(2) 3-Dehydrosphinganine <=> Sphinganine. Sphinganine + NADP+ <=> 3-Dehydrosphinganine + NADPH + H+ (R02978, EC 1.1.1.102). Catalysed by 3-dehydrosphinganine reductase: Kdsr (125951191).
(3) Sphinganine <=> Dihydroceramide. Acyl-CoA + Sphinganine <=> CoA + Dihydroceramide (R06517, EC 2.3.1.291). Catalysed by sphingoid base N-palmitoyltransferase: 125948792.
(4) Dihydroceramide <=> N-Acylsphingosine. Reaction R06519.
(5) N-Acylsphingosine <=> Sphingosine. N-Acylsphingosine + H2O <=> Fatty acid + Sphingosine (R01494, EC 3.5.1.23). Catalysed by alkaline ceramidase: bwa (125952533).

[UDP-Glc biosynthesis, Glc => UDP-Glc (module M00549, complete in this genome)]
(1) alpha-D-Glucose <=> alpha-D-Glucose 6-phosphate. Reaction R01786 (Hex-A), as in step 1 of module M00001.
(2) alpha-D-Glucose 6-phosphate <=> D-Glucose 1-phosphate. D-Glucose 1-phosphate <=> alpha-D-Glucose 6-phosphate (R00959, EC 5.4.2.2). Catalysed by phosphoglucomutase: Pgm1 (125956739).
(3) D-Glucose 1-phosphate <=> UDP-glucose. UTP + D-Glucose 1-phosphate <=> Diphosphate + UDP-glucose (R00289, EC 2.7.7.9). Catalysed by UTP--glucose-1-phosphate uridylyltransferase: UGP (125959768).

[Phosphatidylcholine (PC) biosynthesis, choline => PC (module M00090, complete in this genome)]
(1) Choline <=> Choline phosphate. ATP + Choline <=> ADP + Choline phosphate (R01021, EC 2.7.1.32). Catalysed by choline/ethanolamine kinase: 125959981.
(2) Choline phosphate <=> CDP-choline. CTP + Choline phosphate <=> Diphosphate + CDP-choline (R01890, EC 2.7.7.15). Catalysed by choline-phosphate cytidylyltransferase: 125948555.
(3) CDP-choline <=> Phosphatidylcholine. CDP-choline + 1,2-Diacyl-sn-glycerol <=> CMP + Phosphatidylcholine (R01321, EC 2.7.8.2). Catalysed by choline/ethanolamine phosphotransferase: bbc (125955928).

[Phosphatidylethanolamine (PE) biosynthesis, ethanolamine => PE (module M00092, complete in this genome)]
(1) Ethanolamine <=> Ethanolamine phosphate. ATP + Ethanolamine <=> ADP + Ethanolamine phosphate (R01468, EC 2.7.1.82). Catalysed by ethanolamine kinase: eas (125954584); choline/ethanolamine kinase: 125959981.
(2) Ethanolamine phosphate <=> CDP-ethanolamine. CTP + Ethanolamine phosphate <=> Diphosphate + CDP-ethanolamine (R02038, EC 2.7.7.14). Catalysed by ethanolamine-phosphate cytidylyltransferase: Pect (125960174).
(3) CDP-ethanolamine <=> Phosphatidylethanolamine. CDP-ethanolamine + 1,2-Diacyl-sn-glycerol <=> CMP + Phosphatidylethanolamine (R02057, EC 2.7.8.1). Catalysed by choline/ethanolamine phosphotransferase: bbc.

[Lipoic acid biosynthesis, animals and bacteria, octanoyl-ACP => dihydrolipoyl-H => dihydrolipoyl-E2 (module M00883, complete in this genome)]
(1) Octanoyl-[acp] <=> [Glycine cleavage system H]-N6-octanoyl-L-lysine. Octanoyl-[acp] + Glycine cleavage system H <=> [Glycine cleavage system H]-N6-octanoyl-L-lysine + Acyl-carrier protein (R12428, EC 2.3.1.181). Catalysed by lipoyl(octanoyl) transferase 2: Lipt2 (125952658).
(2) [Glycine cleavage system H]-N6-octanoyl-L-lysine <=> Dihydrolipoylprotein. [Glycine cleavage system H]-N6-octanoyl-L-lysine + [Fe-S] cluster scaffold protein carrying a [4Fe-4S]2+ cluster + 2 S-Adenosyl-L-methionine + 2 Reduced [2Fe-2S] ferredoxin + 8 H+ <=> Dihydrolipoylprotein + [Fe-S] cluster scaffold protein + 2 Hydrogen sulfide + 4 Fe2+ + 2 L-Methionine + 2 5'-Deoxyadenosine + 2 Oxidized [2Fe-2S] ferredoxin (R12424, EC 2.8.1.8). Catalysed by lipoyl synthase: Las (125958276).
(3) Dihydrolipoylprotein <=> Enzyme N6-(dihydrolipoyl)lysine. Dihydrolipoylprotein + Lipoyl-carrier protein E2 <=> Glycine cleavage system H + Enzyme N6-(dihydrolipoyl)lysine (R12432, EC 2.3.1.204). Catalysed by lipoyltransferase 1: Lipt1 (125957108).

[Pyrimidine deoxyribonucleotide biosynthesis, UDP => dTTP (module M00938, complete in this genome)]
(1) UDP <=> dUDP. dUDP + Thioredoxin disulfide + H2O <=> Thioredoxin + UDP (R02018, EC 1.17.4.1). Catalysed by ribonucleoside-diphosphate reductase subunit M1: RnrL (125952016); ribonucleoside-diphosphate reductase subunit M2: RnrS (125957611).
(2) dUDP <=> dUTP. Reaction R02331.
(3) dUTP <=> dUMP. dUTP + H2O <=> dUMP + Diphosphate (R02100, EC 3.6.1.23). Catalysed by dUTP diphosphatase: dUTPase (125951699).
(4) dUMP <=> dTMP. Reaction R02101 or R06613.
(5) dTMP <=> dTDP. ATP + dTMP <=> ADP + dTDP (R02094, EC 2.7.4.9). Catalysed by dTMP kinase: 125954036.
(6) dTDP <=> dTTP. Reaction R02093.

[GPI-anchor remodeling (module M00983, complete in this genome)]
(1) C22970 <=> C22971. C22970 + H2O <=> C22971 + Hexadecanoic acid (R13398, EC 3.-.-.-). Catalysed by GPI inositol-deacylase: 125954121.
(2) C22971 <=> C22963. C22971 + H2O <=> C22963 + Ethanolamine phosphate (R13399, EC 3.1.-.-). Catalysed by ethanolamine phosphate phosphodiesterase: PGAP5 (125951406).
(3) C22963 <=> C22964. C22963 + H2O <=> C22964 + Unsaturated fatty acid (R13394, EC 3.1.1.-). Catalysed by post-GPI attachment to proteins factor 3: PGAP3 (125957229).
(4) C22964 <=> C22965. Reaction R13396.

[Polyamine biosynthesis, arginine => ornithine => putrescine (module M00134, complete in this genome)]
(1) L-Arginine <=> L-Ornithine. L-Arginine + H2O <=> L-Ornithine + Urea (R00551, EC 3.5.3.1). Catalysed by arginase: arg (125952379).
(2) L-Ornithine <=> Putrescine. L-Ornithine <=> Putrescine + CO2 (R00670, EC 4.1.1.17). Catalysed by ornithine decarboxylase: 125956624, 125956625.

[Glutathione biosynthesis, glutamate => glutathione (module M00118, complete in this genome)]
(1) L-Glutamate <=> gamma-L-Glutamyl-L-cysteine. ATP + L-Glutamate + L-Cysteine <=> ADP + Orthophosphate + gamma-L-Glutamyl-L-cysteine (R00894, EC 6.3.2.2). Catalysed by glutamate---cysteine ligase catalytic subunit: Gclc (125948958); glutamate---cysteine ligase regulatory subunit: Gclm (125957490).
(2) gamma-L-Glutamyl-L-cysteine <=> Glutathione. ATP + gamma-L-Glutamyl-L-cysteine + Glycine <=> ADP + Orthophosphate + Glutathione (R00497, EC 6.3.2.3). Catalysed by glutathione synthase: 125952415.

[Galactose degradation, Leloir pathway, galactose => alpha-D-glucose-1P (module M00632, complete in this genome)]
(1) D-Galactose <=> alpha-D-Galactose (R10619, EC 5.1.3.3). Catalysed by aldose 1-epimerase: 125949155.
(2) alpha-D-Galactose <=> alpha-D-Galactose 1-phosphate. ATP + alpha-D-Galactose <=> ADP + alpha-D-Galactose 1-phosphate (R01092, EC 2.7.1.6). Catalysed by galactokinase: 125950360.
(3) alpha-D-Galactose 1-phosphate + UDP-glucose <=> UDP-alpha-D-galactose + D-Glucose 1-phosphate. Reaction R00955.
(4) UDP-alpha-D-galactose <=> UDP-glucose. Reaction R00291.

[Glycogen degradation, glycogen => glucose-6P (module M00855, complete in this genome)]
(1) Starch <=> D-Glucose 1-phosphate. Starch + Orthophosphate <=> Amylose + D-Glucose 1-phosphate (R02111, EC 2.4.1.1). Catalysed by glycogen phosphorylase: 125950389; glycogen debranching enzyme: 125952759.
(2) D-Glucose 1-phosphate <=> D-Glucose 6-phosphate (R08639, EC 5.4.2.2). Catalysed by phosphoglucomutase: Pgm1.

[GDP-L-Fuc biosynthesis, GDP-Man => GDP-L-Fuc (module M01016, complete in this genome)]
(1) GDP-mannose <=> GDP-4-dehydro-6-deoxy-D-mannose. GDP-mannose <=> GDP-4-dehydro-6-deoxy-D-mannose + H2O (R00888, EC 4.2.1.47). Catalysed by GDPmannose 4,6-dehydratase: Gmd (125956754).
(2) GDP-4-dehydro-6-deoxy-D-mannose <=> GDP-L-fucose. GDP-L-fucose + NADP+ <=> GDP-4-dehydro-6-deoxy-D-mannose + NADPH + H+ (R05692, EC 1.1.1.271). Catalysed by GDP-L-fucose synthase: Gmer (125949938).

[GDP-Man biosynthesis, Man => GDP-Man (module M01015, complete in this genome)]
(1) D-Mannose <=> D-Mannose 6-phosphate. ATP + D-Mannose <=> ADP + D-Mannose 6-phosphate (R01326, EC 2.7.1.1). Catalysed by hexokinase: Hex-A.
(2) D-Mannose 6-phosphate <=> D-Mannose 1-phosphate (R01818, EC 5.4.2.8). Catalysed by phosphomannomutase: Pmm2 (125956641).
(3) D-Mannose 1-phosphate <=> GDP-mannose. Reaction R00885.

[Tetrahydrofolate biosynthesis, GTP => THF (module M00126, partly present)]
(1) GTP <=> Formamidopyrimidine nucleoside triphosphate. Reaction R00428 (Pu), as in step 1 of module M00842.
(2) Formamidopyrimidine nucleoside triphosphate <=> 2,5-Diaminopyrimidine nucleoside triphosphate. Reaction R05046 (Pu), as in step 2 of module M00842.
(3) 2,5-Diaminopyrimidine nucleoside triphosphate <=> 2,5-Diamino-6-(5'-triphosphoryl-3',4'-trihydroxy-2'-oxopentyl)-amino-4-oxopyrimidine. Reaction R05048 (Pu), as in step 3 of module M00842.
(4) 2,5-Diamino-6-(5'-triphosphoryl-3',4'-trihydroxy-2'-oxopentyl)-amino-4-oxopyrimidine <=> 7,8-Dihydroneopterin 3'-triphosphate. Reaction R04639 (Pu), as in step 4 of module M00842.
(5) 7,8-Dihydroneopterin 3'-triphosphate <=> Dihydroneopterin phosphate. Reaction R04638.
(6) Dihydroneopterin phosphate <=> 7,8-Dihydroneopterin. Reaction R04621.
  Alternative to steps 5-6: 7,8-Dihydroneopterin 3'-triphosphate <=> 7,8-Dihydroneopterin. 7,8-Dihydroneopterin 3'-triphosphate + 3 H2O <=> 7,8-Dihydroneopterin + 3 Orthophosphate (R04620, EC 3.1.3.1). Catalysed by alkaline phosphatase: 125955379.
(7) 7,8-Dihydroneopterin <=> 6-(Hydroxymethyl)-7,8-dihydropterin. Reaction R03504.
(8) 6-(Hydroxymethyl)-7,8-dihydropterin <=> 6-Hydroxymethyl-7,8-dihydropterin diphosphate. Reaction R03503.
(9) From the product of step 7: 6-(Hydroxymethyl)-7,8-dihydropterin <=> Dihydropteroate. Reaction R03066.
(10) From the product of step 8: 6-Hydroxymethyl-7,8-dihydropterin diphosphate <=> Dihydropteroate. Reaction R03067.
(11) Dihydropteroate <=> Dihydrofolate. ATP + Dihydropteroate + L-Glutamate <=> ADP + Orthophosphate + Dihydrofolate (R02237, EC 6.3.2.17). Catalysed by folylpolyglutamate synthase: 125956225.
(12) Dihydrofolate <=> Tetrahydrofolate. Tetrahydrofolate + NAD+ <=> Dihydrofolate + NADH + H+ (R00936, EC 1.5.1.3). Catalysed by dihydrofolate reductase: Dhfr (125949480). Alternatively: Tetrahydrofolate + NADP+ <=> Dihydrofolate + NADPH + H+ (R00939, EC 1.5.1.3). Catalysed by dihydrofolate reductase: Dhfr.
